# Toluene degradation - Sphingobium sp. RAC03
KEGG pathway sphr00623
Organism: Sphingobium sp. RAC03 (Prokaryotes > Bacteria > Alphaproteobacteria > Sphingobium)
Projected from a reference pathway through KEGG orthologs, so not all of it need apply to this organism.
Class: Metabolism > Xenobiotics biodegradation and metabolism

## Toluene degradation, toluene => benzoate (module M00538, partly present)
Step 1: Toluene => Benzyl alcohol. Reaction R02550. No gene is listed for this step.
Step 2: Benzyl alcohol => Benzaldehyde. Benzyl alcohol + NAD+ <=> Benzaldehyde + NADH + H+ (R01763, EC 1.1.1.90). Catalysed by aryl-alcohol dehydrogenase: xylB (BSY17_3789), BSY17_2027.
Step 3: Benzaldehyde => Benzoate. Benzaldehyde + NAD+ + H2O <=> Benzoate + NADH + H+ (R01419, EC 1.2.1.28). Catalysed by benzaldehyde dehydrogenase (NAD): BSY17_3075.

## Further reactions
* 3-Hydroxybenzaldehyde => 3-Hydroxybenzoate. 3-Hydroxybenzaldehyde + NAD+ + H2O <=> 3-Hydroxybenzoate + NADH + H+ (R07667, EC 1.2.1.28). Catalysed by benzaldehyde dehydrogenase (NAD): BSY17_3075.
* 4-Cresol => 4-Hydroxybenzaldehyde. 4-Cresol + 4 Oxidized azurin + H2O <=> 4-Hydroxybenzaldehyde + 4 Reduced azurin + 4 H+ (R02675, EC 1.17.9.1). Catalysed by 4-cresol dehydrogenase (hydroxylating) flavoprotein subunit: BSY17_949.
* 4-Hydroxybenzaldehyde => 4-Hydroxybenzoate. 4-Hydroxybenzaldehyde + NAD+ + H2O <=> 4-Hydroxybenzoate + NADH + H+ (R01293, EC 1.2.1.28). Catalysed by benzaldehyde dehydrogenase (NAD): BSY17_3075.
* 4-Methylcatechol => 3-Methyl-cis,cis-hexadienedioate. 4-Methylcatechol + Oxygen <=> 3-Methyl-cis,cis-hexadienedioate (R05299, EC 1.13.11.1). Catalysed by catechol 1,2-dioxygenase: BSY17_108.
* 3-Methyl-cis,cis-hexadienedioate => 4-Methylmuconolactone. 4-Methylmuconolactone <=> 3-Methyl-cis,cis-hexadienedioate (R05300, EC 5.5.1.1). Catalysed by muconate cycloisomerase: BSY17_110.
* 3-Methyl-cis,cis-hexadienedioate <=> 3-Methylmuconolactone (R09229, EC 5.5.1.1). Catalysed by muconate cycloisomerase: BSY17_110.
* 3-Chloro-2-methyldienelactone => 3-Chloro-2-methylmaleylacetate. 3-Chloro-2-methyldienelactone + H2O <=> 3-Chloro-2-methylmaleylacetate (R09220, EC 3.1.1.45). Catalysed by carboxymethylenebutenolidase: BSY17_3472, BSY17_1406.
* 2-Chloro-5-methyl-cis-dienelactone => 2-Chloro-5-methylmaleylacetate. 2-Chloro-5-methyl-cis-dienelactone + H2O <=> 2-Chloro-5-methylmaleylacetate (R09222, EC 3.1.1.45). Catalysed by carboxymethylenebutenolidase: BSY17_3472, BSY17_1406.
* 2,4-Dimethylphenol => 4-Hydroxy-3-methylbenzaldehyde. 2,4-Dimethylphenol + 4 Oxidized azurin + H2O <=> 4-Hydroxy-3-methylbenzaldehyde + 4 Reduced azurin + 4 H+ (R11194, EC 1.17.9.1). Catalysed by 4-cresol dehydrogenase (hydroxylating) flavoprotein subunit: BSY17_949.

## Compounds on the reference map, across all species
Succinyl-CoA; 4-Hydroxybenzoate; Benzoate; 3,4-Dihydroxybenzoate; Benzaldehyde; Benzoyl-CoA; Benzyl alcohol; 3-Hydroxybenzoate; 4-Hydroxybenzaldehyde; Toluene; 3-Cresol; 4-Cresol; o-Cresol; 4-Sulfobenzoate; 2,3-Dihydroxytoluene; 3-Hydroxybenzaldehyde; 3-Hydroxybenzyl alcohol; 3-Methyl-cis,cis-hexadienedioate; 3-Methylmuconolactone; 4-Methylmuconolactone; Toluene-cis-dihydrodiol; Toluene-4-sulfonate; 4-Sulfobenzyl alcohol; 4-Sulfobenzaldehyde; 4-Methylcatechol; Benzylsuccinate; Benzylsuccinyl-CoA; E-Phenylitaconyl-CoA; (2S)-[(R)-Hydroxy(phenyl)methyl]succinyl-CoA; (S)-2-Benzoylsuccinyl-CoA; 2,4-Dimethylphenol; 2,4-Dichlorotoluene; 4,6-Dichloro-3-methyl-cis-1,2-dihydroxycyclohexa-3,5-diene; 4,6-Dichloro-3-methylcatechol; 3,5-Dichloro-2-methylmuconate; 2-Chloro-5-methyl-cis-dienelactone; 2-Chloro-5-methylmaleylacetate; 5-Methylmaleylacetate; 2-Methyl-3-oxoadipate; 3,5-Dichloro-2-methylmuconolactone; 3-Chloro-2-methyldienelactone; 3-Chloro-2-methylmaleylacetate; 4-Methyl-3-oxoadipate-enol-lactone; 4-Methyl-3-oxoadipate; 4-Hydroxy-3-methylbenzaldehyde; 4-Hydroxy-3-methylbenzoate; 4-Hydroxyisophthalate

## Related pathways
* Benzoate degradation; Xylene degradation
